Sphingolipid metabolism in an organism or community that the file does not name
Subsystem of Skeletal Muscle ['T1(81446)'] (ACabbia/tissueModels-distance), a genome-scale metabolic model of an organism or community that the file does not name. It holds 30 reactions and 31 genes.
The model file names no subsystems; reactions are grouped by the subsystem or pathway that their identifiers have in BiGG, VMH, KEGG or MetaCyc, so a group may be only a fragment of its pathway.

1. Lactosylceramide 4-alpha-galactosyltransferase
   beta-D-galactosyl-(1->4)-beta-D-glucosyl-(1<->1)-N-acylsphingosine + UDP-D-galactose(2-) → H+ + trihexosyl ceramide + UDP(3-)  (Golgi apparatus)
   Genes: HGNC:18149

2. Beta-1,3-galactosyltransferase 3
   trihexosyl ceramide + UDP-N-acetyl-D-galactosamine(2-) → N-acetyl-beta-D-galactosaminyl-(1->3)-alpha-D-galactosyl-(1->4)-beta-D-galactosyl-(1->4)-beta-D-glucosylceramide + H+ + UDP(3-)  (Golgi apparatus)
   Genes: HGNC:918

3. Beta-1,3-galactosyltransferase 5
   N-acetyl-beta-D-galactosaminyl-(1->3)-alpha-D-galactosyl-(1->4)-beta-D-galactosyl-(1->4)-beta-D-glucosylceramide + UDP-D-galactose(2-) → beta-D-Galp-(1->3)-beta-D-GalpNAc-(1->3)-alpha-D-Galp-(1->4)-beta-D-Galp-(1->4)-beta-D-Glcp-(1<->1')-Cer + H+ + UDP(3-)  (Golgi apparatus)
   Genes: HGNC:920

4. Galactoside 2-alpha-L-fucosyltransferase 1
   beta-D-Galp-(1->3)-beta-D-GalpNAc-(1->3)-alpha-D-Galp-(1->4)-beta-D-Galp-(1->4)-beta-D-Glcp-(1<->1')-Cer + GDP-L-fucose(2-) → fucosyl galactosylgloboside + GDP(3-) + H+  (Golgi apparatus)
   Genes: HGNC:4012

5. Beta-1,4 N-acetylgalactosaminyltransferase
   beta-D-galactosyl-(1->4)-beta-D-glucosyl-(1<->1)-N-acylsphingosine + UDP-N-acetyl-D-galactosamine(2-) → GA2 + H+ + UDP(3-)  (Golgi apparatus)
   Genes: HGNC:4117

6. Beta-1,3-galactosyltransferase 4
   GA2 + UDP-D-galactose(2-) → gibberellin A1(1-) + H+ + UDP(3-)  (Golgi apparatus)
   Genes: HGNC:919

7. CMP-N-acetylneuraminate-beta-galactosamide-alpha-2,3-sialyltransferase, Golgi apparatus
   CMP-N-acetyl-beta-neuraminate(2-) + gibberellin A1(1-) → CMP(2-) + alpha-Neu5Ac-(2->3)-beta-D-Gal-(1->3)-beta-D-GalNAc-(1->4)-beta-D-Gal-(1->4)-beta-D-Glc-(1<->1')-Cer  (Golgi apparatus)
   Genes: HGNC:10863

8. Alpha-N-acetylgalactosaminide alpha-2,6-sialyltransferase 3
   CMP-N-acetyl-beta-neuraminate(2-) + alpha-Neu5Ac-(2->3)-beta-D-Gal-(1->3)-beta-D-GalNAc-(1->4)-beta-D-Gal-(1->4)-beta-D-Glc-(1<->1')-Cer → CMP(2-) + alpha-N-acetylneuraminosyl-(2->3)-beta-D-galactosyl-(1->3)-N-acetyl-beta-D-galactosaminyl-(1->4)-[alpha-N-acetylneuraminosyl-(2->3)]-beta-D-galactosyl-(1->4)-beta-D-glucosyl-(1<->1')-N-acylsphingosine  (Golgi apparatus)
   Genes: HGNC:19342 or HGNC:19343 or HGNC:23364

9. Beta-galactoside alpha-2,3-sialyltransferase
   CMP-N-acetyl-beta-neuraminate(2-) + alpha-N-acetylneuraminosyl-(2->3)-beta-D-galactosyl-(1->3)-N-acetyl-beta-D-galactosaminyl-(1->4)-[alpha-N-acetylneuraminosyl-(2->3)]-beta-D-galactosyl-(1->4)-beta-D-glucosyl-(1<->1')-N-acylsphingosine → CMP(2-) + alpha-Neu5Ac-(2->8)-alpha-Neu5Ac-(2->3)-beta-Gal-(1->3)-beta-GalNAc-(1->4)-[alpha-Neu5Ac-(2->3)]-beta-Gal-(1->4)-beta-Glc-(1<->1')-Cer  (Golgi apparatus)
   Genes: HGNC:17827

10. Glucosylceramidase
   D-glucosyl-N-acylsphingosine + H2O → N-acylsphingosine + D-glucopyranose  (cytoplasm)
   Genes: HGNC:4177

11. galactosidase, alpha
   Digalactosylceramide + H2O → D-galactose + N-acyl-beta-D-galactosylsphingosine  (lysosome)
   Genes: HGNC:4296

12. Galactocerebrosidase
   N-acyl-beta-D-galactosylsphingosine + H2O → N-acylsphingosine + D-galactose  (lysosome)
   Genes: HGNC:4115

13. N-acylsphingosine amidohydrolase
   N-acylsphingosine + H2O → fatty acid anion + sphingosine(1+)  (lysosome)
   Genes: HGNC:735

14. Beta-galactosidase
   beta-D-galactosyl-(1->4)-beta-D-glucosyl-(1<->1)-N-acylsphingosine + H2O → D-galactose + D-glucosyl-N-acylsphingosine  (lysosome)
   Genes: (HGNC:4122 and HGNC:4298 and HGNC:7758 and HGNC:9251) or (HGNC:4298 and HGNC:9251)

15. Glucosylceramidase
   D-glucosyl-N-acylsphingosine + H2O → N-acylsphingosine + D-glucopyranose  (lysosome)
   Genes: HGNC:4177

16. Sphingosine-1-phosphate lyase
   H2O + sphingosine 1-phosphate(1-) → O-phosphonatoethanaminium(1-) + H+ + palmitate  (endoplasmic reticulum)
   Genes: HGNC:10817

17. Lactosylceramide alpha-2,3-sialyltransferase, Golgi apparatus
   CMP-N-acetyl-beta-neuraminate(2-) + beta-D-galactosyl-(1->4)-beta-D-glucosyl-(1<->1)-N-acylsphingosine → CMP(2-) + alpha-N-acetylneuraminosyl-(2->3)-beta-D-galactosyl-(1->4)-beta-D-glucosyl-(1<->1')-N-acylsphingosine(1-) + H+  (Golgi apparatus)
   Genes: HGNC:10872

18. Beta-1,4 N-acetylgalactosaminyltransferase
   alpha-N-acetylneuraminosyl-(2->3)-beta-D-galactosyl-(1->4)-beta-D-glucosyl-(1<->1')-N-acylsphingosine(1-) + UDP-N-acetyl-D-galactosamine(2-) → beta-D-GalNAc-(1->4)-[alpha-Neu5Ac-(2->3)]-beta-D-Gal-(1->4)-beta-D-Glc-(1<->1')-Cer(1-) + H+ + UDP(3-)  (Golgi apparatus)
   Genes: HGNC:4117

19. Beta-1,3-galactosyltransferase 4
   beta-D-GalNAc-(1->4)-[alpha-Neu5Ac-(2->3)]-beta-D-Gal-(1->4)-beta-D-Glc-(1<->1')-Cer(1-) + UDP-D-galactose(2-) → alpha-N-acetylneuraminosyl-(2->3)-[beta-D-galactosyl-(1->3)-N-acetyl-beta-D-galactosaminyl-(1->4)]-beta-D-galactosyl-(1->4)-beta-D-glucosyl-(1<->1')--N-acylsphingosine + UDP(3-)  (Golgi apparatus)
   Genes: HGNC:919

20. CMP-N-acetylneuraminate-beta-galactosamide-alpha-2,3-sialyltransferase, Golgi apparatus
   CMP-N-acetyl-beta-neuraminate(2-) + alpha-N-acetylneuraminosyl-(2->3)-[beta-D-galactosyl-(1->3)-N-acetyl-beta-D-galactosaminyl-(1->4)]-beta-D-galactosyl-(1->4)-beta-D-glucosyl-(1<->1')--N-acylsphingosine → CMP(2-) + alpha-N-acetylneuraminosyl-(2->3)-beta-D-galactosyl-(1->3)-N-acetyl-beta-D-galactosaminyl-(1->4)-[alpha-N-acetylneuraminosyl-(2->3)]-beta-D-galactosyl-(1->4)-beta-D-glucosyl-(1<->1')-N-acylsphingosine  (Golgi apparatus)
   Genes: HGNC:10863

21. sphingosine kinase 2, EC 2.7.1.91
   ATP(4-) + sphingosine(1+) → ADP(3-) + H+ + sphingosine 1-phosphate(1-)  (cytoplasm)
   Genes: HGNC:11240 or HGNC:18859

22. sphinganine-1-phosphate palmitaldehyde-lyase Sphingolipid metabolism EC:4.1.2.27
   sphingosine 1-phosphate(1-) → Hexadecenal + O-phosphonatoethanaminium(1-)  (cytoplasm)
   Genes: HGNC:10817

23. hexadecanal:NADP+ delta2-oxidoreductase EC:1.3.1.27
   Hexadecenal + H+ + NADPH(4-) → hexadecanal + NADP(3-)  (cytoplasm)

24. dihydroceramide desaturase
   dihydroceramide + NADP(3-) → N-acylsphingosine + H+ + NADPH(4-)  (cytoplasm)
   Genes: HGNC:13709 or HGNC:13709 or HGNC:20113

25. Ceramide glucosyltransferase
   N-acylsphingosine + UDP-D-glucose(2-) → D-glucosyl-N-acylsphingosine + H+ + UDP(3-)  (endoplasmic reticulum)
   Genes: HGNC:12524

26. S-Adenosyl-L-methionine:methylethanolamine phosphate N-methyltransferase Glycerophospholipid metabolism EC:2.1.1.103
   N-methylethanolaminium phosphate(1-) + S-adenosyl-L-methionine ⇌ N,N-dimethylethanolamine phosphate + S-adenosyl-L-homocysteine + 2 H+  (cytoplasm)

27. S-Adenosyl-L-methionine:phosphodimethylethanolamine N-methyltransferase Glycerophospholipid metabolism EC:2.1.1.103
   N,N-dimethylethanolamine phosphate + S-adenosyl-L-methionine ⇌ S-adenosyl-L-homocysteine + choline phosphate(1-)  (cytoplasm)

28. dihydrosphingosine N-acyltransferase
   fatty acyl-CoA + sphinganine(1+) → coenzyme A(4-) + dihydroceramide + 5 H+  (cytoplasm)

29. sphingolipid long chain base kinase (sphinganine), EC 2.7.1.91
   ATP(4-) + sphinganine(1+) → ADP(3-) + H+ + sphinganine 1-phosphate(1-)  (cytoplasm)
   Genes: HGNC:11240 or HGNC:18859

30. 3-sn-phosphatidate phosphohydrolase Sphingolipid metabolism EC:3.1.3.4
   H2O + sphinganine 1-phosphate(1-) → phosphate + sphinganine(1+)  (cytoplasm)
   Genes: HGNC:17720 or HGNC:19953 or HGNC:9228 or HGNC:9229 or HGNC:9230